D-Glutamine and D-glutamate metabolism in [Clostridium] sp. CAG:452 (metagenomic species pangenome msp_0645)
Subsystem of Gut microbiome atlas model msp_0645, a genome-scale metabolic model of [Clostridium] sp. CAG:452 (metagenomic species pangenome msp_0645). It holds 4 reactions.
The model file names no subsystems; reactions are grouped by the subsystem or pathway that their identifiers have in BiGG, VMH, KEGG or MetaCyc, so a group may be only a fragment of its pathway.

- L-Glutamate <=> D-Glutamate in the cytosol. L-Glutamate racemase (EC 5.1.1.3), no gene assigned.
- ATP + D-Glutamate + UDP-N-acetylmuramoyl-L-alanine => ADP + Phosphate + H+ + UDP-N-acetylmuramoyl-L-alanyl-D-glutamate in the cytosol. UDP-N-acetylmuramoyl-L-alanine:D-glutamate ligase(ADP-forming) (EC 6.3.2.9), no gene assigned.
- H2O + D-Glutamine => NH3 + D-Glutamate in the cytosol. D-Glutamine amidohydrolase (EC 3.5.1.2, 3.5.1.35, 3.5.1.38), no gene assigned.
- ATP + L-Alanine + UDP-MurNAc => ADP + Phosphate + H+ + UDP-N-acetylmuramoyl-L-alanine in the cytosol. UDP-N-acetylmuramate:L-alanine ligase (ADP-forming) (EC 6.3.2.8), no gene assigned.